Pichia pastoris (edkerk/PichiaPastoris-GEM): Tyrosine metabolism
Organism: Komagataella pastoris
5 reactions and 2 genes.

1. 4-Hydroxyphenylpyruvate:oxygen oxidoreductase (r102)
   Oxygen_O2 + 3-(4-Hydroxyphenyl)pyruvate_C9H8O4 → CO2_CO2 + Homogentisate_C8H8O4  (cytosol)
   Genes: PAS_chr4_0335

2. Homogentisate:oxygen 1,2-oxidoreductase (decyclizing) (r103)
   Oxygen_O2 + Homogentisate_C8H8O4 ⇌ 4-Maleylacetoacetate_C8H8O6  (cytosol)

3. 4-Maleylacetoacetate cis-trans-isomerase (r977)
   4-Maleylacetoacetate_C8H8O6 ⇌ 4-Fumarylacetoacetate_C8H8O6  (cytosol)

4. 4-fumarylacetoacetate fumarylhydrolase (r845)
   H2O_H2O + 4-Fumarylacetoacetate_C8H8O6 → Fumarate_C4H4O4 + Acetoacetate_C4H6O3  (cytosol)
   Genes: PAS_chr1-1_0164

5. 4-hydroxyphenylacetate,NADH:oxygen oxidoreductase (r118)
   NADH_C21H29N7O14P2 + H+_H + Oxygen_O2 + 4-Hydroxyphenylacetate_C8H8O3 → H2O_H2O + NAD+_C21H28N7O14P2 + Homogentisate_C8H8O4  (cytosol)